A KEGG organism pathway
Organism: Klebsiella variicola DX120E (Prokaryotes > Bacteria > Enterobacteria > Klebsiella)
Derived from the reference map by orthology, which does not show that the pathway is active here.

Reaction sequence 1:
1) Acetyl-[acyl-carrier protein] + Malonyl-[acyl-carrier protein] => Acetoacetyl-[acp]. Acetyl-[acyl-carrier protein] + Malonyl-[acyl-carrier protein] <=> Acetoacetyl-[acp] + CO2 + Acyl-carrier protein (R04355, EC 2.3.1.179, 2.3.1.41). Catalysed by 3-oxoacyl-[acyl-carrier-protein] synthase I: KR75_01110; 3-oxoacyl-[acyl-carrier-protein] synthase II: KR75_17640, KR75_21610.
2) Acetoacetyl-[acp] <=> (3R)-3-Hydroxybutanoyl-[acyl-carrier protein]. (3R)-3-Hydroxybutanoyl-[acyl-carrier protein] + NADP+ <=> Acetoacetyl-[acp] + NADPH + H+ (R04533, EC 1.1.1.100). Catalysed by 3-oxoacyl-[acyl-carrier protein] reductase: fabG (KR75_17630), KR75_18380, KR75_15020.
3) (3R)-3-Hydroxybutanoyl-[acyl-carrier protein] <=> But-2-enoyl-[acyl-carrier protein]. (3R)-3-Hydroxybutanoyl-[acyl-carrier protein] <=> But-2-enoyl-[acyl-carrier protein] + H2O (R04428, EC 4.2.1.59). Catalysed by 3-hydroxyacyl-[acyl-carrier protein] dehydratase / trans-2-decenoyl-[acyl-carrier protein] isomerase: KR75_17050; 3-hydroxyacyl-[acyl-carrier-protein] dehydratase: KR75_12760.
4) But-2-enoyl-[acyl-carrier protein] <=> Butyryl-[acp]. Butyryl-[acp] + NAD+ <=> But-2-enoyl-[acyl-carrier protein] + NADH + H+ (R04429, EC 1.3.1.9). Catalysed by enoyl-[acyl-carrier protein] reductase I: KR75_19010. Alternatively: Butyryl-[acp] + NADP+ <=> But-2-enoyl-[acyl-carrier protein] + NADPH + H+ (R04430, EC 1.3.1.10). Catalysed by enoyl-[acyl-carrier protein] reductase I: KR75_19010.
5) Butyryl-[acp] + Malonyl-[acyl-carrier protein] => 3-Oxohexanoyl-[acp]. Butyryl-[acp] + Malonyl-[acyl-carrier protein] <=> 3-Oxohexanoyl-[acp] + CO2 + Acyl-carrier protein (R04952, EC 2.3.1.179, 2.3.1.41). Catalysed by 3-oxoacyl-[acyl-carrier-protein] synthase I: KR75_01110; 3-oxoacyl-[acyl-carrier-protein] synthase II: KR75_17640, KR75_21610.
6) 3-Oxohexanoyl-[acp] <=> (3R)-3-Hydroxyhexanoyl-[acyl-carrier protein]. (3R)-3-Hydroxyhexanoyl-[acyl-carrier protein] + NADP+ <=> 3-Oxohexanoyl-[acp] + NADPH + H+ (R04953, EC 1.1.1.100). Catalysed by 3-oxoacyl-[acyl-carrier protein] reductase: fabG, KR75_18380, KR75_15020.
7) (3R)-3-Hydroxyhexanoyl-[acyl-carrier protein] <=> trans-Hex-2-enoyl-[acp]. (3R)-3-Hydroxyhexanoyl-[acyl-carrier protein] <=> trans-Hex-2-enoyl-[acp] + H2O (R04954, EC 4.2.1.59). Catalysed by 3-hydroxyacyl-[acyl-carrier protein] dehydratase / trans-2-decenoyl-[acyl-carrier protein] isomerase: KR75_17050; 3-hydroxyacyl-[acyl-carrier-protein] dehydratase: KR75_12760.
8) trans-Hex-2-enoyl-[acp] <=> Hexanoyl-[acp]. Hexanoyl-[acp] + NAD+ <=> trans-Hex-2-enoyl-[acp] + NADH + H+ (R04955, EC 1.3.1.9). Catalysed by enoyl-[acyl-carrier protein] reductase I: KR75_19010. Alternatively: Hexanoyl-[acp] + NADP+ <=> trans-Hex-2-enoyl-[acp] + NADPH + H+ (R04956, EC 1.3.1.10). Catalysed by enoyl-[acyl-carrier protein] reductase I: KR75_19010.
9) Hexanoyl-[acp] + Malonyl-[acyl-carrier protein] => 3-Oxooctanoyl-[acp]. Hexanoyl-[acp] + Malonyl-[acyl-carrier protein] <=> 3-Oxooctanoyl-[acp] + CO2 + Acyl-carrier protein (R04957, EC 2.3.1.179, 2.3.1.41). Catalysed by 3-oxoacyl-[acyl-carrier-protein] synthase I: KR75_01110; 3-oxoacyl-[acyl-carrier-protein] synthase II: KR75_17640, KR75_21610.
10) 3-Oxooctanoyl-[acp] <=> (3R)-3-Hydroxyoctanoyl-[acyl-carrier protein]. (3R)-3-Hydroxyoctanoyl-[acyl-carrier protein] + NADP+ <=> 3-Oxooctanoyl-[acp] + NADPH + H+ (R04536, EC 1.1.1.100). Catalysed by 3-oxoacyl-[acyl-carrier protein] reductase: fabG, KR75_18380, KR75_15020.
11) (3R)-3-Hydroxyoctanoyl-[acyl-carrier protein] <=> trans-Oct-2-enoyl-[acp]. (3R)-3-Hydroxyoctanoyl-[acyl-carrier protein] <=> trans-Oct-2-enoyl-[acp] + H2O (R04537, EC 4.2.1.59). Catalysed by 3-hydroxyacyl-[acyl-carrier protein] dehydratase / trans-2-decenoyl-[acyl-carrier protein] isomerase: KR75_17050; 3-hydroxyacyl-[acyl-carrier-protein] dehydratase: KR75_12760.
12) trans-Oct-2-enoyl-[acp] <=> Octanoyl-[acp]. Octanoyl-[acp] + NAD+ <=> trans-Oct-2-enoyl-[acp] + NADH + H+ (R04958, EC 1.3.1.9). Catalysed by enoyl-[acyl-carrier protein] reductase I: KR75_19010. Alternatively: Octanoyl-[acp] + NADP+ <=> trans-Oct-2-enoyl-[acp] + NADPH + H+ (R04959, EC 1.3.1.10). Catalysed by enoyl-[acyl-carrier protein] reductase I: KR75_19010.
13) Octanoyl-[acp] + Malonyl-[acyl-carrier protein] => 3-Oxodecanoyl-[acp]. Octanoyl-[acp] + Malonyl-[acyl-carrier protein] <=> 3-Oxodecanoyl-[acp] + CO2 + Acyl-carrier protein (R04960, EC 2.3.1.179, 2.3.1.41). Catalysed by 3-oxoacyl-[acyl-carrier-protein] synthase I: KR75_01110; 3-oxoacyl-[acyl-carrier-protein] synthase II: KR75_17640, KR75_21610.
14) 3-Oxodecanoyl-[acp] <=> (3R)-3-Hydroxydecanoyl-[acyl-carrier protein]. (3R)-3-Hydroxydecanoyl-[acyl-carrier protein] + NADP+ <=> 3-Oxodecanoyl-[acp] + NADPH (R04534, EC 1.1.1.100). Catalysed by 3-oxoacyl-[acyl-carrier protein] reductase: fabG, KR75_18380, KR75_15020.
15) (3R)-3-Hydroxydecanoyl-[acyl-carrier protein] <=> trans-Dec-2-enoyl-[acp]. (3R)-3-Hydroxydecanoyl-[acyl-carrier protein] <=> trans-Dec-2-enoyl-[acp] + H2O (R04535, EC 4.2.1.59). Catalysed by 3-hydroxyacyl-[acyl-carrier protein] dehydratase / trans-2-decenoyl-[acyl-carrier protein] isomerase: KR75_17050; 3-hydroxyacyl-[acyl-carrier-protein] dehydratase: KR75_12760.
16) trans-Dec-2-enoyl-[acp] <=> Decanoyl-[acp]. Decanoyl-[acp] + NAD+ <=> trans-Dec-2-enoyl-[acp] + NADH + H+ (R04961, EC 1.3.1.9). Catalysed by enoyl-[acyl-carrier protein] reductase I: KR75_19010. Alternatively: Decanoyl-[acp] + NADP+ <=> trans-Dec-2-enoyl-[acp] + NADPH + H+ (R04962, EC 1.3.1.10). Catalysed by enoyl-[acyl-carrier protein] reductase I: KR75_19010.
17) Decanoyl-[acp] + Malonyl-[acyl-carrier protein] => 3-Oxododecanoyl-[acp]. Decanoyl-[acp] + Malonyl-[acyl-carrier protein] <=> 3-Oxododecanoyl-[acp] + CO2 + Acyl-carrier protein (R04963, EC 2.3.1.179, 2.3.1.41). Catalysed by 3-oxoacyl-[acyl-carrier-protein] synthase I: KR75_01110; 3-oxoacyl-[acyl-carrier-protein] synthase II: KR75_17640, KR75_21610.
18) 3-Oxododecanoyl-[acp] <=> (3R)-3-Hydroxydodecanoyl-[acyl-carrier protein]. (3R)-3-Hydroxydodecanoyl-[acyl-carrier protein] + NADP+ <=> 3-Oxododecanoyl-[acp] + NADPH + H+ (R04964, EC 1.1.1.100). Catalysed by 3-oxoacyl-[acyl-carrier protein] reductase: fabG, KR75_18380, KR75_15020.
19) (3R)-3-Hydroxydodecanoyl-[acyl-carrier protein] <=> trans-Dodec-2-enoyl-[acp]. (3R)-3-Hydroxydodecanoyl-[acyl-carrier protein] <=> trans-Dodec-2-enoyl-[acp] + H2O (R04965, EC 4.2.1.59). Catalysed by 3-hydroxyacyl-[acyl-carrier protein] dehydratase / trans-2-decenoyl-[acyl-carrier protein] isomerase: KR75_17050; 3-hydroxyacyl-[acyl-carrier-protein] dehydratase: KR75_12760.
20) trans-Dodec-2-enoyl-[acp] <=> Dodecanoyl-[acyl-carrier protein]. Dodecanoyl-[acyl-carrier protein] + NAD+ <=> trans-Dodec-2-enoyl-[acp] + NADH + H+ (R04724, EC 1.3.1.9). Catalysed by enoyl-[acyl-carrier protein] reductase I: KR75_19010. Alternatively: Dodecanoyl-[acyl-carrier protein] + NADP+ <=> trans-Dodec-2-enoyl-[acp] + NADPH + H+ (R04725, EC 1.3.1.10). Catalysed by enoyl-[acyl-carrier protein] reductase I: KR75_19010.
21) Dodecanoyl-[acyl-carrier protein] + Malonyl-[acyl-carrier protein] => 3-Oxotetradecanoyl-[acp]. Dodecanoyl-[acyl-carrier protein] + Malonyl-[acyl-carrier protein] <=> 3-Oxotetradecanoyl-[acp] + CO2 + Acyl-carrier protein (R04726, EC 2.3.1.179, 2.3.1.41). Catalysed by 3-oxoacyl-[acyl-carrier-protein] synthase I: KR75_01110; 3-oxoacyl-[acyl-carrier-protein] synthase II: KR75_17640, KR75_21610.
22) 3-Oxotetradecanoyl-[acp] <=> (3R)-3-Hydroxytetradecanoyl-[acyl-carrier protein]. (3R)-3-Hydroxytetradecanoyl-[acyl-carrier protein] + NADP+ <=> 3-Oxotetradecanoyl-[acp] + NADPH + H+ (R04566, EC 1.1.1.100). Catalysed by 3-oxoacyl-[acyl-carrier protein] reductase: fabG, KR75_18380, KR75_15020.
23) (3R)-3-Hydroxytetradecanoyl-[acyl-carrier protein] <=> trans-Tetradec-2-enoyl-[acp]. (3R)-3-Hydroxytetradecanoyl-[acyl-carrier protein] <=> trans-Tetradec-2-enoyl-[acp] + H2O (R04568, EC 4.2.1.59). Catalysed by 3-hydroxyacyl-[acyl-carrier protein] dehydratase / trans-2-decenoyl-[acyl-carrier protein] isomerase: KR75_17050; 3-hydroxyacyl-[acyl-carrier-protein] dehydratase: KR75_12760.
24) trans-Tetradec-2-enoyl-[acp] <=> Tetradecanoyl-[acp]. Tetradecanoyl-[acp] + NAD+ <=> trans-Tetradec-2-enoyl-[acp] + NADH + H+ (R04966, EC 1.3.1.9). Catalysed by enoyl-[acyl-carrier protein] reductase I: KR75_19010. Alternatively: Tetradecanoyl-[acp] + NADP+ <=> trans-Tetradec-2-enoyl-[acp] + NADPH + H+ (R04967, EC 1.3.1.10). Catalysed by enoyl-[acyl-carrier protein] reductase I: KR75_19010.
25) Tetradecanoyl-[acp] + Malonyl-[acyl-carrier protein] => 3-Oxohexadecanoyl-[acp]. Tetradecanoyl-[acp] + Malonyl-[acyl-carrier protein] <=> 3-Oxohexadecanoyl-[acp] + CO2 + Acyl-carrier protein (R04968, EC 2.3.1.179, 2.3.1.41). Catalysed by 3-oxoacyl-[acyl-carrier-protein] synthase I: KR75_01110; 3-oxoacyl-[acyl-carrier-protein] synthase II: KR75_17640, KR75_21610.
26) 3-Oxohexadecanoyl-[acp] <=> (3R)-3-Hydroxypalmitoyl-[acyl-carrier protein]. (3R)-3-Hydroxypalmitoyl-[acyl-carrier protein] + NADP+ <=> 3-Oxohexadecanoyl-[acp] + NADPH + H+ (R04543, EC 1.1.1.100). Catalysed by 3-oxoacyl-[acyl-carrier protein] reductase: fabG, KR75_18380, KR75_15020.
27) (3R)-3-Hydroxypalmitoyl-[acyl-carrier protein] <=> trans-Hexadec-2-enoyl-[acp]. (3R)-3-Hydroxypalmitoyl-[acyl-carrier protein] <=> trans-Hexadec-2-enoyl-[acp] + H2O (R04544, EC 4.2.1.59). Catalysed by 3-hydroxyacyl-[acyl-carrier protein] dehydratase / trans-2-decenoyl-[acyl-carrier protein] isomerase: KR75_17050; 3-hydroxyacyl-[acyl-carrier-protein] dehydratase: KR75_12760.
28) trans-Hexadec-2-enoyl-[acp] <=> Hexadecanoyl-[acp]. Hexadecanoyl-[acp] + NAD+ <=> trans-Hexadec-2-enoyl-[acp] + NADH + H+ (R04969, EC 1.3.1.9). Catalysed by enoyl-[acyl-carrier protein] reductase I: KR75_19010. Alternatively: Hexadecanoyl-[acp] + NADP+ <=> trans-Hexadec-2-enoyl-[acp] + NADPH + H+ (R04970, EC 1.3.1.10). Catalysed by enoyl-[acyl-carrier protein] reductase I: KR75_19010.

Reaction sequence 2 (genes listed for only part of it):
1) Acetyl-CoA <=> Malonyl-CoA. ATP + Acetyl-CoA + HCO3- <=> ADP + Orthophosphate + Malonyl-CoA (R00742, EC 6.4.1.2). Catalysed by acetyl-CoA carboxylase, biotin carboxylase subunit: KR75_05870; acetyl-CoA carboxylase carboxyl transferase subunit alpha: KR75_12785; acetyl-CoA carboxylase carboxyl transferase subunit beta: KR75_01050; acetyl-CoA carboxylase biotin carboxyl carrier protein: KR75_05865.
2) Malonyl-CoA => Malonyl-[acyl-carrier protein]. Malonyl-CoA + Acyl-carrier protein <=> CoA + Malonyl-[acyl-carrier protein] (R01626, EC 2.3.1.39). Catalysed by [acyl-carrier-protein] S-malonyltransferase: KR75_17625.
3) From the substrate of step 1: Acetyl-CoA => Acetyl-[acyl-carrier protein]. Reaction R01624. No gene is listed for this step.
4) Acetyl-[acyl-carrier protein] + Malonyl-[acyl-carrier protein] => Acetoacetyl-[acp]. Reaction R04355 (KR75_01110, KR75_17640, KR75_21610), as in step 1 of reaction sequence 1.
Alternative to steps 3-4: Acetyl-CoA + Malonyl-[acyl-carrier protein] => Acetoacetyl-[acp]. Acetyl-CoA + Malonyl-[acyl-carrier protein] <=> Acetoacetyl-[acp] + CoA + CO2 (R10707, EC 2.3.1.180). Catalysed by 3-oxoacyl-[acyl-carrier-protein] synthase III: KR75_17620.

Further reactions:
Hexadecanoic acid => Palmitoyl-CoA. ATP + Hexadecanoic acid + CoA <=> AMP + Palmitoyl-CoA + Diphosphate (R01280, EC 6.2.1.3). Catalysed by long-chain-fatty-acid---CoA ligase: KR75_24930.
Acyl-[acyl-carrier protein] + Malonyl-[acyl-carrier protein] => 3-Oxoacyl-[acyl-carrier protein]. Acyl-[acyl-carrier protein] + Malonyl-[acyl-carrier protein] <=> 3-Oxoacyl-[acyl-carrier protein] + CO2 + Acyl-carrier protein (R02768, EC 2.3.1.179, 2.3.1.41). Catalysed by 3-oxoacyl-[acyl-carrier-protein] synthase I: KR75_01110; 3-oxoacyl-[acyl-carrier-protein] synthase II: KR75_17640, KR75_21610.
3-Oxoacyl-[acyl-carrier protein] <=> (3R)-3-Hydroxyacyl-[acyl-carrier protein]. (3R)-3-Hydroxyacyl-[acyl-carrier protein] + NADP+ <=> 3-Oxoacyl-[acyl-carrier protein] + NADPH + H+ (R02767, EC 1.1.1.100). Catalysed by 3-oxoacyl-[acyl-carrier protein] reductase: fabG, KR75_18380, KR75_15020.
(3R)-3-Hydroxyacyl-[acyl-carrier protein] <=> trans-2,3-Dehydroacyl-[acyl-carrier protein]. (3R)-3-Hydroxyacyl-[acyl-carrier protein] <=> trans-2,3-Dehydroacyl-[acyl-carrier protein] + H2O (R10208, EC 4.2.1.59). Catalysed by 3-hydroxyacyl-[acyl-carrier protein] dehydratase / trans-2-decenoyl-[acyl-carrier protein] isomerase: KR75_17050; 3-hydroxyacyl-[acyl-carrier-protein] dehydratase: KR75_12760.
trans-2,3-Dehydroacyl-[acyl-carrier protein] <=> Acyl-[acyl-carrier protein]. Acyl-[acyl-carrier protein] + NAD+ <=> trans-2,3-Dehydroacyl-[acyl-carrier protein] + NADH + H+ (R01403, EC 1.3.1.9). Catalysed by enoyl-[acyl-carrier protein] reductase I: KR75_19010.
trans-2,3-Dehydroacyl-[acyl-carrier protein] <=> Acyl-[acyl-carrier protein]. Acyl-[acyl-carrier protein] + NADP+ <=> trans-2,3-Dehydroacyl-[acyl-carrier protein] + NADPH + H+ (R01404, EC 1.3.1.10). Catalysed by enoyl-[acyl-carrier protein] reductase I: KR75_19010.
Hexadecanoyl-[acp] + Malonyl-[acyl-carrier protein] => 3-Oxostearoyl-[acp]. Hexadecanoyl-[acp] + Malonyl-[acyl-carrier protein] <=> 3-Oxostearoyl-[acp] + Acyl-carrier protein + CO2 (R07762, EC 2.3.1.179, 2.3.1.41). Catalysed by 3-oxoacyl-[acyl-carrier-protein] synthase I: KR75_01110; 3-oxoacyl-[acyl-carrier-protein] synthase II: KR75_17640, KR75_21610.
3-Oxostearoyl-[acp] <=> (3R)-3-Hydroxyoctadecanoyl-[acyl-carrier protein]. 3-Oxostearoyl-[acp] + NADPH + H+ <=> (3R)-3-Hydroxyoctadecanoyl-[acyl-carrier protein] + NADP+ (R07763, EC 1.1.1.100). Catalysed by 3-oxoacyl-[acyl-carrier protein] reductase: fabG, KR75_18380, KR75_15020.
(3R)-3-Hydroxyoctadecanoyl-[acyl-carrier protein] <=> (2E)-Octadecenoyl-[acp]. (3R)-3-Hydroxyoctadecanoyl-[acyl-carrier protein] <=> (2E)-Octadecenoyl-[acp] + H2O (R07764, EC 2.3.1.-, 4.2.1.-). Catalysed by 3-hydroxyacyl-[acyl-carrier-protein] dehydratase: KR75_12760.
(2E)-Octadecenoyl-[acp] <=> Octadecanoyl-[acyl-carrier protein]. (2E)-Octadecenoyl-[acp] + NADH + H+ <=> Octadecanoyl-[acyl-carrier protein] + NAD+ (R07765, EC 1.3.1.9). Catalysed by enoyl-[acyl-carrier protein] reductase I: KR75_19010.
trans-Dec-2-enoyl-[acp] <=> cis-Dec-3-enoyl-[acp] (R07639, EC 5.3.3.14). Catalysed by 3-hydroxyacyl-[acyl-carrier protein] dehydratase / trans-2-decenoyl-[acyl-carrier protein] isomerase: KR75_17050.
Long-chain fatty acid => Long-chain acyl-CoA. ATP + Long-chain fatty acid + CoA <=> AMP + Diphosphate + Long-chain acyl-CoA (R00390, EC 6.2.1.3). Catalysed by long-chain-fatty-acid---CoA ligase: KR75_24930.

Other genes on the map:
KR75_17635: acyl carrier protein [K02078]

The pathway described above: Fatty acid biosynthesis - Klebsiella variicola DX120E
KEGG pathway kvd00061
Class: Metabolism > Lipid metabolism

Modules complete in this genome:
beta-Oxidation, acyl-CoA synthesis (M00086)
Fatty acid biosynthesis, initiation (M00082)
Fatty acid biosynthesis, elongation (M00083)
